target_model_Cluster16_nrps (kaist-sbml/gem): Pentose Phosphate Pathway
Organism: an organism or community that the file does not name
14 reactions and 27 genes.

- 2-Dehydro-3-deoxy-D-gluconate 6-phosphate → Glyceraldehyde 3-phosphate + Pyruvate in the cytoplasm. 2-dehydro-3-deoxy-phosphogluconate aldolase (EC 4.1.2.14, 4.1.2.55), encoded by SCO0852 or XNR_RS22710 or SCO3495.
- Glyceraldehyde 3-phosphate + Sedoheptulose 7-phosphate ⇌ D-Erythrose 4-phosphate + D-Fructose 6-phosphate in the cytoplasm. transaldolase (EC 2.2.1.2), encoded by XNR_RS24410.
- Sedoheptulose 1,7-bisphosphate ⇌ D-Erythrose 4-phosphate + Dihydroxyacetone phosphate in the cytoplasm. Sedoheptulose 1,7-bisphosphate D-glyceraldehyde-3-phosphate-lyase (EC 4.1.2, 4.1.2.13), encoded by XNR_RS15860.
- D-Xylulose 5-phosphate + D-Erythrose 4-phosphate ⇌ D-Fructose 6-phosphate + Glyceraldehyde 3-phosphate in the cytoplasm. transketolase (EC 2.2.1.1), encoded by XNR_RS24415 or XNR_RS24415.
- alpha-D-Ribose 5-phosphate + D-Xylulose 5-phosphate ⇌ Glyceraldehyde 3-phosphate + Sedoheptulose 7-phosphate in the cytoplasm. transketolase (EC 2.2.1.1), encoded by XNR_RS24415 or XNR_RS24415.
- ATP + Sedoheptulose 7-phosphate → Sedoheptulose 1,7-bisphosphate + H+ + ADP in the cytoplasm. phosphofructokinase (s7p) (EC 2.7.1, 2.7.1.11), encoded by XNR_RS27740 or XNR_RS06970 or XNR_RS27740 or XNR_RS06970.
- D-Glucose + Nicotinamide adenine dinucleotide → H+ + D-Glucono-1,5-lactone + Nicotinamide adenine dinucleotide - reduced in the cytoplasm. glucose 1-dehydrogenase, encoded by XNR_RS25880 or XNR_RS29155 or XNR_RS18940 or XNR_RS25470 or XNR_RS22095 or XNR_RS04475 or XNR_RS27235 or XNR_RS24800 or XNR_RS04485.
- Nicotinamide adenine dinucleotide phosphate + D-Glucose 6-phosphate → Nicotinamide adenine dinucleotide phosphate - reduced + H+ + 6-phospho-D-glucono-1,5-lactone in the cytoplasm. glucose 6-phosphate dehydrogenase, encoded by XNR_RS00680 or XNR_RS24405.
- 6-phospho-D-glucono-1,5-lactone + H2O → H+ + 6-Phospho-D-gluconate in the cytoplasm. 6-phosphogluconolactonase (EC 3.1.1.31), encoded by XNR_RS24395.
- Nicotinamide adenine dinucleotide phosphate + 6-Phospho-D-gluconate → D-Ribulose 5-phosphate + Nicotinamide adenine dinucleotide phosphate - reduced + CO2 in the cytoplasm. phosphogluconate dehydrogenase (NADP) (EC 1.1.1.351, 1.1.1.44), encoded by XNR_RS27960 or XNR_RS14915 or XNR_RS27960 or XNR_RS14915. Closed in the default model.
- D-Ribulose 5-phosphate ⇌ D-Xylulose 5-phosphate in the cytoplasm. ribulose 5-phosphate 3-epimerase (EC 5.1.3.1), encoded by XNR_RS26700.
- D-Xylulose 5-phosphate + Phosphate → H2O + Acetyl phosphate + Glyceraldehyde 3-phosphate in the cytoplasm. phosphoketolase, encoded by XNR_RS04095.
- alpha-D-Ribose 5-phosphate ⇌ D-Ribulose 5-phosphate in the cytoplasm. ribose-5-phosphate isomerase (EC 5.3.1.6), encoded by SCO0579 or SCO1224 or XNR_RS21370.
- 6-Phospho-D-gluconate + Nicotinamide adenine dinucleotide → CO2 + Nicotinamide adenine dinucleotide - reduced + D-Ribulose 5-phosphate in the cytoplasm. phosphogluconate dehydrogenase (NAD), encoded by XNR_RS27960 or XNR_RS14915 or XNR_RS27960 or XNR_RS14915.

Genes: SCO0852, XNR_RS22710, SCO3495, XNR_RS15860, XNR_RS25880, XNR_RS29155, XNR_RS18940, XNR_RS25470, XNR_RS22095, XNR_RS04475, XNR_RS27235, XNR_RS24800, XNR_RS04485, XNR_RS00680, XNR_RS24405, XNR_RS27960, XNR_RS14915, XNR_RS27740, XNR_RS06970, XNR_RS24395, XNR_RS04095, XNR_RS26700, SCO0579, SCO1224, XNR_RS21370, XNR_RS24410, XNR_RS24415